# Valine, leucine and isoleucine biosynthesis - Buchnera aphidicola JF99 (Acyrthosiphon pisum)
KEGG pathway bajc00290
Organism: Buchnera aphidicola JF99 (Acyrthosiphon pisum) (Prokaryotes > Bacteria > Enterobacteria > Buchnera)
Genes are placed on KEGG's reference pathway by orthology. The organism may not use every step.
Class: Metabolism > Amino acid metabolism

Valine/isoleucine biosynthesis, pyruvate => valine / 2-oxobutanoate => isoleucine (module M00019, partly present):
1) Pyruvate => (S)-2-Acetolactate. (S)-2-Acetolactate + CO2 <=> 2 Pyruvate (R00226, EC 2.2.1.6). Catalysed by acetolactate synthase I/II/III large subunit: CWS_01195; acetolactate synthase I/III small subunit: CWS_01190.
2) (S)-2-Acetolactate <=> 3-Hydroxy-3-methyl-2-oxobutanoic acid (R05071, EC 1.1.1.86). Catalysed by ketol-acid reductoisomerase: CWS_03075.
3) 3-Hydroxy-3-methyl-2-oxobutanoic acid <=> (R)-2,3-Dihydroxy-3-methylbutanoate. (R)-2,3-Dihydroxy-3-methylbutanoate + NADP+ <=> 3-Hydroxy-3-methyl-2-oxobutanoic acid + NADPH + H+ (R04440, EC 1.1.1.86). Catalysed by ketol-acid reductoisomerase: CWS_03075.
Alternative to steps 2-3: (S)-2-Acetolactate => (R)-2,3-Dihydroxy-3-methylbutanoate. (R)-2,3-Dihydroxy-3-methylbutanoate + NADP+ <=> (S)-2-Acetolactate + NADPH + H+ (R04439, EC 1.1.1.86). Catalysed by ketol-acid reductoisomerase: CWS_03075.
4) (R)-2,3-Dihydroxy-3-methylbutanoate => 3-Methyl-2-oxobutanoic acid. (R)-2,3-Dihydroxy-3-methylbutanoate <=> 3-Methyl-2-oxobutanoic acid + H2O (R04441, EC 4.2.1.9). Catalysed by dihydroxy-acid dehydratase: CWS_03080.
5) 3-Methyl-2-oxobutanoic acid => L-Valine. Reaction R01214. No gene is listed for this step.
6) New starting compound: 2-Oxobutanoate => (S)-2-Aceto-2-hydroxybutanoate. Pyruvate + 2-Oxobutanoate <=> (S)-2-Aceto-2-hydroxybutanoate + CO2 (R08648, EC 2.2.1.6). Catalysed by acetolactate synthase I/II/III large subunit: CWS_01195; acetolactate synthase I/III small subunit: CWS_01190.
7) (S)-2-Aceto-2-hydroxybutanoate <=> (R)-3-Hydroxy-3-methyl-2-oxopentanoate (R05069, EC 1.1.1.86). Catalysed by ketol-acid reductoisomerase: CWS_03075.
8) (R)-3-Hydroxy-3-methyl-2-oxopentanoate <=> (R)-2,3-Dihydroxy-3-methylpentanoate. (R)-2,3-Dihydroxy-3-methylpentanoate + NADP+ <=> (R)-3-Hydroxy-3-methyl-2-oxopentanoate + NADPH + H+ (R05068, EC 1.1.1.86). Catalysed by ketol-acid reductoisomerase: CWS_03075.
9) (R)-2,3-Dihydroxy-3-methylpentanoate => (S)-3-Methyl-2-oxopentanoic acid. (R)-2,3-Dihydroxy-3-methylpentanoate <=> (S)-3-Methyl-2-oxopentanoic acid + H2O (R05070, EC 4.2.1.9). Catalysed by dihydroxy-acid dehydratase: CWS_03080.
10) (S)-3-Methyl-2-oxopentanoic acid => L-Isoleucine. Reaction R02199. No gene is listed for this step.

Compounds on the reference map, across all species:
Pyruvate; Acetyl-CoA; 2-Oxobutanoate; L-Leucine; 3-Methyl-2-oxobutanoic acid; L-Valine; L-Threonine; 4-Methyl-2-oxopentanoate; L-Isoleucine; (S)-3-Methyl-2-oxopentanoic acid; 2-Methylmaleate; alpha-Isopropylmalate; (R)-2-Methylmalate; 2-Isopropylmaleate; 3-Hydroxy-3-methyl-2-oxobutanoic acid; (2S)-2-Isopropyl-3-oxosuccinate; (R)-2,3-Dihydroxy-3-methylbutanoate; (2R,3S)-3-Isopropylmalate; (S)-2-Aceto-2-hydroxybutanoate; (R)-2,3-Dihydroxy-3-methylpentanoate; (S)-2-Acetolactate; D-erythro-3-Methylmalate; (R)-3-Hydroxy-3-methyl-2-oxopentanoate

Related pathways:
Glycine, serine and threonine metabolism; Valine, leucine and isoleucine degradation; Pyruvate metabolism
